S7_minglc_871_04-11-2021 (andreas-wagner-uzh/community-assembly-2022): Tyrosine metabolism
Organism: an organism or community that the file does not name
17 reactions.
The model file names no subsystems; reactions are grouped by the subsystem or pathway that their identifiers have in BiGG, VMH, KEGG or MetaCyc, so a group may be only a fragment of its pathway.

1. 3,4-Dihydroxyphenylacetaldehyde:NADP+ oxidoreductase (R03302)
   H2O + NADP + 34dhpac ⇌ NADPH + H+ + Homoprotocatechuate  (cytosol)

2. L-Tyrosine phenol-lyase (deaminating) (R00728)
   H2O + L-Tyrosine ⇌ NH3 + Pyruvate + Phenol  (cytosol)

3. L-Tyrosine:oxygen oxidoreductase (deaminating) (R00729)
   H2O + O2 + L-Tyrosine → NH3 + H2O2 + p-hydroxyphenylpyruvate  (cytosol)

4. 4-Hydroxyphenyllactate:NADP+ oxidoreductase (R03338)
   NADP + HPL ⇌ NADPH + H+ + p-hydroxyphenylpyruvate  (cytosol)

5. 4-hydroxyphenylpyruvate carboxy-lyase (R03341)
   p-hydroxyphenylpyruvate → CO2 + 4-Hydroxyphenylacetaldehyde  (cytosol)

6. 4-Hydroxyphenylacetaldehyde:NAD+ oxidoreductase (R02695)
   H2O + NAD + 4-Hydroxyphenylacetaldehyde → NADH + H+ + 4-Hydroxyphenylacetate  (cytosol)

7. 4-hydroxyphenylacetate,NADPH:oxygen oxidoreductase (1-hydroxylating) (R02516)
   NADPH + O2 + H+ + 4-Hydroxyphenylacetate → H2O + NADP + Homogentisate  (cytosol)

8. rxn01826 (R02520)
   O2 + Homogentisate → H2O + CO2 + Gentisate aldehyde  (cytosol)

9. rxn01920 (R02657)
   H2O + O2 + Gentisate aldehyde → H2O2 + Gentisate  (cytosol)

10. 4-hydroxyphenylacetate,NADH:oxygen oxidoreductase (1-hydroxylating) (R02514)
   NADH + O2 + H+ + 4-Hydroxyphenylacetate → H2O + NAD + Homogentisate  (cytosol)

11. 4-Hydroxyphenylacetaldehyde:NADP+ oxidoreductase (R02697)
   H2O + NADP + 4-Hydroxyphenylacetaldehyde ⇌ NADPH + H+ + 4-Hydroxyphenylacetate  (cytosol)

12. 1,2-Benzenediol:oxygen oxidoreductase (R00031)
   O2 + 2 L-Tyrosine → 2 L-Dopa  (cytosol)

13. 4-Fumarylacetoacetate fumarylhydrola (R01364)
   H2O + Fumarylacetoacetate → fum + acac  (cytosol)

14. L-Tyrosine,L-dopa:oxygen oxidoreductase (R02078)
   O2 + L-Tyrosine ⇌ H2O + Dopaquinone  (cytosol)

15. 5-Carboxymethyl-2-hydroxymuconic-semialdehyde:NADP+ oxidoreductase (R04419)
   H2O + NADP + 5-Carboxymethyl-2-hydroxymuconic semialdehyde ⇌ NADPH + H+ + 5-Carboxymethyl-2-hydroxymuconate  (cytosol)

16. L-Tyrosine,tetrahydrobiopterin:oxygen oxidoreductase (R01815)
   O2 + L-Tyrosine + Tetrahydrobiopterin → H2O + Dihydrobiopterin + L-Dopa  (cytosol)

17. Tyramine:oxygen oxidoreductase(deaminating)(flavin-containing) (R02382)
   H2O + O2 + tym → NH3 + H2O2 + 4-Hydroxyphenylacetaldehyde  (cytosol)